One subsystem of AGORA2 Staphylococcus aureus subsp aureus ED133, a genome-scale metabolic model of Staphylococcus aureus subsp aureus ED133, version 2.01: 19 reactions and 21 genes.

- 5 Methyltetrahydropteroyltri L glutamate + S-Adenosyl-L-homocysteine + H+ <-> S-Adenosyl-L-methionine + Tetrahydropteroyltri L glutamate in the cytosol. Methyltransferase (EC 2.1.1.-), encoded by SAOV_RS01940. MetaNetX MNXR29256.
- S-Adenosyl-L-homocysteine + H2O <-> Adenine + S-Ribosyl-L-homocysteine in the cytosol. S-adenosylhomocysteine nucleosidase reversible (EC 3.2.2.9), encoded by SAOV_RS08340 and SAOV_RS08340. MetaNetX MNXR579.
- S-Ribosyl-L-homocysteine -> 4,5-dihydroxy-2,3-pentanedione + L-homocysteine in the cytosol. S-ribosylhomocysteine cleavage enzyme (EC 4.4.1.21), encoded by SAOV_RS11435. MetaNetX MNXR4623.
- L-homocysteine + L-serine -> L-cystathionine + H2O in the cytosol. Cystathionine Beta-Synthase (EC 4.2.1.22), encoded by 685039.3.506_8.peg or 685039.3.564_5.peg. Rhea 10115; KEGG R01290; MetaNetX MNXR97019.
- L-cystathionine + H2O -> 2-Oxobutanoate + L-cysteine + Ammonium in the cytosol. Cystathionine G-Lyase (EC 4.4.1.1), encoded by SAOV_RS02450. Rhea 14008; KEGG R01001; MetaNetX MNXR97012.
- H2O + O-Succinyl-L-homoserine <-> 2-Oxobutanoate + H+ + Ammonium + Succinate in the cytosol. O-succinylhomoserine lyase (elimination), reversible (EC 4.2.99.9), encoded by SAOV_RS01955. MetaNetX MNXR84197.
- L-cysteine + O-Succinyl-L-homoserine <-> L-cystathionine + H+ + Succinate in the cytosol. O-succinylhomoserine lyase reversible (EC 4.2.99.9), encoded by SAOV_RS01955. MetaNetX MNXR15065.
- L-cystathionine + H2O -> L-homocysteine + Ammonium + Pyruvate in the cytosol. cystathionine b-lyase (EC 4.4.1.8), encoded by 685039.3.403_18.peg. MetaNetX MNXR93712.
- 5-Methyltetrahydrofolate + L-homocysteine -> H+ + L-methionine + 5,6,7,8-Tetrahydrofolate in the cytosol. Methionine Synthase (EC 2.1.1.13), no gene assigned. Rhea 11175; KEGG R00946; MetaNetX MNXR101481.
- ATP + H2O + L-methionine -> S-Adenosyl-L-methionine + phosphate + Diphosphate in the cytosol. Methionine Adenosyltransferase (EC 2.5.1.6), encoded by SAOV_RS09285. Rhea 21083; KEGG R00177; MetaNetX MNXR101407.
- L-Methionine Sulfoxide + Reduced thioredoxin <-> H2O + L-methionine + Oxidized thioredoxin in the cytosol. L-methionine-S-oxide reductase, reversible (EC 1.8.4.13, 1.8.4.14), encoded by SAOV_RS07465 or SAOV_RS14290. MetaNetX MNXR83306.
- O-Acetyl-L-serine + Reduced thioredoxin + thiosulfate(2-) <-> Acetate + L-cysteine + H+ + Sulfite + Oxidized thioredoxin in the cytosol. cysteine synthase (Thiosulfate) (EC 2.5.1.47), encoded by SAOV_RS02755 or SAOV_RS00320. MetaNetX MNXR82091.
- L-cysteine + H2O -> Hydrogen sulfide + Ammonium + Pyruvate in the cytosol. Cysteine Desulfhydrase (EC 4.4.1.1), encoded by SAOV_RS02450 or SAOV_RS01950. MetaNetX MNXR82085.
- O-Acetyl-L-serine + Hydrogen sulfide -> Acetate + L-cysteine + H+ in the cytosol. cysteine synthase (EC 2.5.1.47), encoded by 685039.3.506_8.peg or 685039.3.564_5.peg. MetaNetX MNXR30965.
- O-Acetyl-L-homoserine + L-cysteine -> Acetate + L-cystathionine + H+ in the cytosol. O-Acetyl-L-homoserine succinate-lyase (adding cysteine) (EC 2.5.1.48), encoded by 685039.3.404.peg. MetaNetX MNXR79604.
- 5 Methyltetrahydropteroyltri L glutamate + L-homocysteine -> L-methionine + Tetrahydropteroyltri L glutamate in the cytosol. 5 methyltetrahydropteroyltriglutamate homocysteine S methyltransferase (EC 2.1.1.14), encoded by 685039.3.401_18.peg. MetaNetX MNXR7613.
- Acetyl-CoA + L-homoserine <-> O-Acetyl-L-homoserine + CoA in the cytosol. homoserine O-trans-acetylase (EC 2.3.1.31), encoded by 685039.3.13.peg. MetaNetX MNXR3046.
- Acetyl-CoA + L-serine -> O-Acetyl-L-serine + CoA in the cytosol. Serine acetyltransferase (EC 2.3.1.30), encoded by 685039.3.1465_3.peg or 685039.3.582_1.peg. MetaNetX MNXR4808.
- L-serine -> Ammonium + Pyruvate in the cytosol. L-Serine Ammonia-Lyase Ec:4.3.1.17, encoded by SAOV_RS13570 and SAOV_RS13565. MetaNetX MNXR84190.

Genes: SAOV_RS01940, SAOV_RS08340, SAOV_RS02450, SAOV_RS01950, 685039.3.506_8.peg, 685039.3.564_5.peg, SAOV_RS02755, SAOV_RS00320, 685039.3.403_18.peg, 685039.3.13.peg, SAOV_RS09285, 685039.3.404.peg, SAOV_RS07465, SAOV_RS14290, 685039.3.401_18.peg, SAOV_RS11435, 685039.3.1465_3.peg, 685039.3.582_1.peg, SAOV_RS01955, SAOV_RS13570, SAOV_RS13565

Subsystem: Methionine and cysteine metabolism